Pathway: Thiamine metabolism - Corynebacterium diphtheriae HC04
KEGG pathway cda00730
Organism: Corynebacterium diphtheriae HC04 (Prokaryotes > Bacteria > Actinomycetota > Corynebacterium)
Genes are placed on KEGG's reference pathway by orthology. The organism may not use every step.
Class: Metabolism > Metabolism of cofactors and vitamins

[Thiamine biosynthesis, prokaryotes, AIR (+ DXP/glycine) => TMP/TPP (module M00895, partly present)]
1. Sulfur-carrier protein => Adenylyl-[sulfur-carrier protein]. Reaction R07459. No gene is listed for this step.
2. Adenylyl-[sulfur-carrier protein] => Thiocarboxy-[sulfur-carrier protein]. Reaction R07461. No gene is listed for this step.
3. New starting compound: Glycine => Iminoglycine. Glycine + Oxygen <=> Iminoglycine + Hydrogen peroxide (R07463, EC 1.4.3.19). Catalysed by glycine oxidase: thiO (CDHC04_0027).
4. 1-Deoxy-D-xylulose 5-phosphate + Iminoglycine + Thiocarboxy-[sulfur-carrier protein] => 2-[(2R,5Z)-2-Carboxy-4-methylthiazol-5(2H)-ylidene]ethyl phosphate. 1-Deoxy-D-xylulose 5-phosphate + Iminoglycine + Thiocarboxy-[sulfur-carrier protein] <=> 2-[(2R,5Z)-2-Carboxy-4-methylthiazol-5(2H)-ylidene]ethyl phosphate + Sulfur-carrier protein + 2 H2O (R10247, EC 2.8.1.10). Catalysed by thiazole synthase: thiG (CDHC04_0028).
5. 2-[(2R,5Z)-2-Carboxy-4-methylthiazol-5(2H)-ylidene]ethyl phosphate => 2-(2-Carboxy-4-methylthiazol-5-yl)ethyl phosphate. Reaction R09977. No gene is listed for this step.
6. New starting compound: Aminoimidazole ribotide => 4-Amino-2-methyl-5-(phosphooxymethyl)pyrimidine. Aminoimidazole ribotide + S-Adenosyl-L-methionine <=> 4-Amino-2-methyl-5-(phosphooxymethyl)pyrimidine + 5'-Deoxyadenosine + L-Methionine + Formate + CO (R03472, EC 4.1.99.17). Catalysed by phosphomethylpyrimidine synthase: thiC (CDHC04_0025).
7. 4-Amino-2-methyl-5-(phosphooxymethyl)pyrimidine => 4-Amino-5-hydroxymethyl-2-methylpyrimidine diphosphate. ATP + 4-Amino-2-methyl-5-(phosphooxymethyl)pyrimidine <=> ADP + 4-Amino-5-hydroxymethyl-2-methylpyrimidine diphosphate (R04509, EC 2.7.4.7). Catalysed by hydroxymethylpyrimidine/phosphomethylpyrimidine kinase: thiD (CDHC04_0030).
8. 4-Amino-5-hydroxymethyl-2-methylpyrimidine diphosphate + 2-(2-Carboxy-4-methylthiazol-5-yl)ethyl phosphate => Thiamin monophosphate. 4-Amino-5-hydroxymethyl-2-methylpyrimidine diphosphate + 2-(2-Carboxy-4-methylthiazol-5-yl)ethyl phosphate <=> Thiamin monophosphate + Diphosphate + CO2 (R10712, EC 2.5.1.3). Catalysed by thiamine-phosphate pyrophosphorylase: thiE (CDHC04_0026).
9. Thiamin monophosphate => Thiamin diphosphate. ATP + Thiamin monophosphate <=> ADP + Thiamin diphosphate (R00617, EC 2.7.4.16). Catalysed by thiamine-monophosphate kinase: thiL (CDHC04_1049).

[Thiamine salvage pathway, HMP/HET => TMP (module M00899, partly present)]
1. 5-(2-Hydroxyethyl)-4-methylthiazole => 4-Methyl-5-(2-phosphooxyethyl)thiazole. Reaction R04448. No gene is listed for this step.
2. New starting compound: 4-Amino-5-hydroxymethyl-2-methylpyrimidine => 4-Amino-2-methyl-5-(phosphooxymethyl)pyrimidine. ATP + 4-Amino-5-hydroxymethyl-2-methylpyrimidine <=> ADP + 4-Amino-2-methyl-5-(phosphooxymethyl)pyrimidine (R03471, EC 2.7.1.49). Catalysed by hydroxymethylpyrimidine/phosphomethylpyrimidine kinase: thiD.
3. 4-Amino-2-methyl-5-(phosphooxymethyl)pyrimidine => 4-Amino-5-hydroxymethyl-2-methylpyrimidine diphosphate. Reaction R04509 (thiD), as in step 7 of module M00895.
4. 4-Amino-5-hydroxymethyl-2-methylpyrimidine diphosphate + 4-Methyl-5-(2-phosphooxyethyl)thiazole => Thiamin monophosphate. 4-Amino-5-hydroxymethyl-2-methylpyrimidine diphosphate + 4-Methyl-5-(2-phosphooxyethyl)thiazole <=> Diphosphate + Thiamin monophosphate (R03223, EC 2.5.1.3). Catalysed by thiamine-phosphate pyrophosphorylase: thiE.

[Further reactions]
- Thiamin monophosphate => Thiamine. Thiamin monophosphate + H2O <=> Thiamine + Orthophosphate (R02135, EC 3.1.3.100). Catalysed by ribosome biogenesis GTPase / thiamine phosphate phosphatase: CDHC04_0609.
- Thiamin diphosphate => Thiamin monophosphate. Thiamin diphosphate + H2O <=> Thiamin monophosphate + Orthophosphate (R00615, EC 3.6.1.-). Catalysed by ribosome biogenesis GTPase / thiamine phosphate phosphatase: CDHC04_0609.
- Thiamin diphosphate => Thiamin triphosphate. Thiamin diphosphate + ADP <=> Thiamin triphosphate + AMP (R11319, EC 2.7.4.3). Catalysed by adenylate kinase: adk (CDHC04_0444).
- D-Glyceraldehyde 3-phosphate + Pyruvate => 1-Deoxy-D-xylulose 5-phosphate. Pyruvate + D-Glyceraldehyde 3-phosphate <=> 1-Deoxy-D-xylulose 5-phosphate + CO2 (R05636, EC 2.2.1.7). Catalysed by 1-deoxy-D-xylulose-5-phosphate synthase: dxs (CDHC04_1319).
- [Enzyme]-cysteine + L-Cysteine => [Enzyme]-S-sulfanylcysteine. [Enzyme]-cysteine + L-Cysteine <=> [Enzyme]-S-sulfanylcysteine + L-Alanine (R07460, EC 2.8.1.7). Catalysed by cysteine desulfurase: iscS (CDHC04_0988).
